Selenocompound metabolism in Listeria monocytogenes serotype 1/2a (strain 08-5923)
Subsystem of Path2Models BMID000000141212, a genome-scale metabolic model of Listeria monocytogenes serotype 1/2a (strain 08-5923). It holds 9 reactions and 10 genes.
The model assigns no subsystems; reactions are grouped by the KEGG pathway of their KEGG reaction, so a group may be only a fragment of its pathway. Arrows are two-way because the pipeline did not curate directions.

1. Hydrogen selenide:NADP+ oxidoreductase (MNXR15372_i), EC 1.8.1.2, 1.8.1.9
   2 H(+) + 3 H2O + 3 NADP(+) + hydrogen selenide ⇌ 5 H(+) + selenous acid + 3 NADPH  (intracellular)
   Genes: LM5923_2113 or LM5923_2539 or LM5923_2622

2. Selenomethionine:tRNAMet ligase (AMP-forming) (MNXR59708_i), EC 6.1.1.10
   diphosphate(3-) + AMP + Sem-tRNA(Met) ⇌ L-selenomethionine + ATP + tRNA(Met)  (intracellular)
   Genes: LM5923_2790

3. 5-methyltetrahydropteroyltri-L-glutamate:L-selenohomocysteine Se-methyltransferase (MNXR61122_i), EC 2.1.1.13, 2.1.1.14
   5 H(+) + L-selenomethionine + tetrahydropteroyltri-L-glutamate(4-) ⇌ 5 H(+) + selenohomocysteine + 5-methyltetrahydropteroyltri-L-glutamate(4-)  (intracellular)
   Genes: LM5923_1780

4. Selenocystathionine L-homocysteine-lyase (deaminating) (MNXR15847_i), EC 4.4.1.8
   2 H(+) + NH4(+) + pyruvate + selenohomocysteine ⇌ 2 H(+) + L-selenocystathionine + H2O  (intracellular)
   Genes: LM5923_1778 or LM5923_2519 or MetaCyc_GH7Z_1786_MONOMER

5. O-phosphorylhomoserine:selenocysteine Se-(3-amino-3-carboxypropyl)transferase (MNXR15849_i), EC 2.5.1.-, 2.5.1.48
   H(+) + O-phosphonato-L-homoserine(2-) + L-selenocysteine zwitterion ⇌ H(+) + L-selenocystathionine + phosphate  (intracellular)
   Genes: LM5923_1779

6. O4-succinyl-L-homoserine:L-selenocysteine Se-(3-amino-3-carboxypropyl)transferase (MNXR11613_i), EC 2.5.1.48
   H(+) + L-selenocystathionine + succinate(2-) ⇌ L-selenocysteine zwitterion + O-succinyl-L-homoserinate(1-)  (intracellular)
   Genes: LM5923_1779

7. L-selenocysteine selenide-lyase (L-alanine-forming) (MNXR57189_i), EC 4.4.1.16
   H(+) + L-alanine zwitterion + an oxidized electron acceptor + hydrogen selenide ⇌ AH2 + L-selenocysteine zwitterion  (intracellular)
   Genes: LM5923_2557

8. Se-methyl-L-selenocysteine methaneselenol-lyase (deaminating; pyruvate-forming) (MNXR61123_i), EC 4.4.1.16
   H2O + Se-methyl-L-selenocysteine zwitterion ⇌ NH4(+) + pyruvate + methylselenol  (intracellular)
   Genes: LM5923_2557

9. methaneselenol:NADP+ oxidoreductase (MNXR61128_i), EC 1.8.1.9
   2 H2O + 2 NADP(+) + methylselenol ⇌ 2 H(+) + Methylselenic acid + 2 NADPH  (intracellular)
   Genes: LM5923_2113 or LM5923_2539 or LM5923_2622

Genes: LM5923_2113, LM5923_2539, LM5923_2622, LM5923_2790, LM5923_1779, LM5923_2557, LM5923_1778, LM5923_2519, MetaCyc_GH7Z_1786_MONOMER, LM5923_1780